Glycerophospholipid metabolism in Escherichia coli DEC14D (part 2 of 2)
Subsystem of AGORA2 Escherichia coli DEC14D, a genome-scale metabolic model of Escherichia coli DEC14D, version 2.01. It holds 204 reactions and 71 genes.

- 1-isotetradecanoyl-sn-glycerol 3-phosphate (12-methyl-tridecanoyl, iso-C14) + fa1coa,Iso-C14:0 CoA Isotetradecanoyl-CoA -> Coenzyme A + proton + 1,2-diisotetradecanoyl-sn-glycerol 3-phosphate (12-methyl-tridecanoyl, iso-C14) in the cytosol. isotetradecanoyl-1-acylglycerol-3-phosphate O-acyltransferase (EC 2.3.1.51), encoded by WP_000965712.1 or BE27_RS07660.
- CTP + proton + 1,2-diisotetradecanoyl-sn-glycerol 3-phosphate (12-methyl-tridecanoyl, iso-C14) -> CDP-1,2-diisotetradecanoylglycerol (12-methyl-tridecanoyl, iso-C14) + Diphosphate in the cytosol. isotetradecanoyl-phosphatidate cytidylyltransferase (EC 2.7.7.41), encoded by WP_000922446.1 or BE27_RS22860.
- CDP-1,2-diisotetradecanoylglycerol (12-methyl-tridecanoyl, iso-C14) + Glycerol 3-phosphate -> CMP + proton + Phosphatidylglycerophosphate (12-methyltridecanoyl, iso-C14) in the cytosol. isotetradecanoyl-CDPdiacylglycerolsn-glycerol-3-phosphate 3-phosphatidyltransferase (EC 2.7.8.5), encoded by BE27_RS16060 or BE27_RS13635 or WP_001160187.1.
- Water + Phosphatidylglycerophosphate (12-methyltridecanoyl, iso-C14) -> Phosphatidylglycerol (12-methyltridecanoyl, iso-C14) + hydrogenphosphate in the cytosol. isotetradecanoyl-Phosphatidylglycerophosphate phosphohydrolase (EC 3.1.3.27), encoded by (WP_000154049.1 or BE27_RS21665) or (WP_001256538.1 or BE27_RS16785).
- CDP-1,2-diisotetradecanoylglycerol (12-methyl-tridecanoyl, iso-C14) + L-serine -> CMP + proton + Phosphatidylserine (12-methyl-tridecanoyl, iso-C14) in the cytosol. isotetradecanoyl-CDPdiacylglycerol-serine O-phosphatidyltransferase (EC 2.7.8.8), encoded by BE27_RS09910.
- proton + Phosphatidylserine (12-methyl-tridecanoyl, iso-C14) -> Carbon dioxide + Phosphatidylethanolamine (12-methyl-tridecanoyl, iso-C14) in the cytosol. isotetradecanoyl-phosphatidylserine decarboxylase (EC 4.1.1.65), encoded by BE27_RS01470.
- Glycerol 3-phosphate + proton + fa3coa,Iso-C15:0 CoA Isopentadecanoyl-CoA -> 1-isopentadecanoyl-sn-glycerol 3-phosphate (13-methyl-tetradecanoyl, iso-C15) + Coenzyme A in the cytosol. isopentadecanoyl-glycerol-3-phosphate O-acyltransferase (EC 2.3.1.15), encoded by (WP_001272796.1 or BE27_RS02190) or (BE27_RS07485 and BE27_RS17570).
- 1-isopentadecanoyl-sn-glycerol 3-phosphate (13-methyl-tetradecanoyl, iso-C15) + fa3coa,Iso-C15:0 CoA Isopentadecanoyl-CoA -> Coenzyme A + proton + 1,2-diisopentadecanoyl-sn-glycerol 3-phosphate (13-methyl-tetradecanoyl, iso-C15) in the cytosol. isopentadecanoyl-1-acylglycerol-3-phosphate O-acyltransferase (EC 2.3.1.51), encoded by BE27_RS07660 or WP_000965712.1.
- CTP + proton + 1,2-diisopentadecanoyl-sn-glycerol 3-phosphate (13-methyl-tetradecanoyl, iso-C15) -> CDP-1,2-diisopentadecanoylglycerol (13-methyl-tetradecanoyl, iso-C15) + Diphosphate in the cytosol. isopentadecanoyl-phosphatidate cytidylyltransferase (EC 2.7.7.41), encoded by BE27_RS22860 or WP_000922446.1.
- CDP-1,2-diisopentadecanoylglycerol (13-methyl-tetradecanoyl, iso-C15) + Glycerol 3-phosphate -> CMP + proton + Phosphatidylglycerophosphate (13-methyltetradecanoyl, iso-C15) in the cytosol. isopentadecanoyl-CDPdiacylglycerolsn-glycerol-3-phosphate 3-phosphatidyltransferase (EC 2.7.8.5), encoded by BE27_RS16060 or WP_001160187.1 or BE27_RS13635.
- Water + Phosphatidylglycerophosphate (13-methyltetradecanoyl, iso-C15) -> Phosphatidylglycerol (13-methyltetradecanoyl, iso-C15) + hydrogenphosphate in the cytosol. isopentadecanoyl-Phosphatidylglycerophosphate phosphohydrolase (EC 3.1.3.27), encoded by (WP_000154049.1 or BE27_RS21665) or (WP_001256538.1 or BE27_RS16785).
- CDP-1,2-diisopentadecanoylglycerol (13-methyl-tetradecanoyl, iso-C15) + L-serine -> CMP + proton + Phosphatidylserine (13-methyl-tetradecanoyl, iso-C15) in the cytosol. isopentadecanoyl-CDPdiacylglycerol-serine O-phosphatidyltransferase (EC 2.7.8.8), encoded by BE27_RS09910.
- proton + Phosphatidylserine (13-methyl-tetradecanoyl, iso-C15) -> Carbon dioxide + Phosphatidylethanolamine (13-methyl-tetradecanoyl, iso-C15) in the cytosol. isopentadecanoyl-phosphatidylserine decarboxylase (EC 4.1.1.65), encoded by BE27_RS01470.
- Glycerol 3-phosphate + proton + fa6coa,Iso-C16:0 CoA Isohexadecanoyl-CoA -> 1-isohexadecanoyl-sn-glycerol 3-phosphate (14-methyl-pentadecanoyl, iso-C16) + Coenzyme A in the cytosol. isohexadecanoyl-glycerol-3-phosphate O-acyltransferase (EC 2.3.1.15), encoded by (BE27_RS02190 or WP_001272796.1) or (BE27_RS17570 and BE27_RS07485).
- 1-isohexadecanoyl-sn-glycerol 3-phosphate (14-methyl-pentadecanoyl, iso-C16) + fa6coa,Iso-C16:0 CoA Isohexadecanoyl-CoA -> Coenzyme A + proton + 1,2-diisohexadecanoyl-sn-glycerol 3-phosphate (14-methyl-pentadecanoyl, iso-C16) in the cytosol. isohexadecanoyl-1-acylglycerol-3-phosphate O-acyltransferase (EC 2.3.1.51), encoded by WP_000965712.1 or BE27_RS07660.
- CTP + proton + 1,2-diisohexadecanoyl-sn-glycerol 3-phosphate (14-methyl-pentadecanoyl, iso-C16) -> CDP-1,2-diisohexadecanoylglycerol (14-methyl-pentadecanoyl, iso-C16) + Diphosphate in the cytosol. isohexadecanoyl-phosphatidate cytidylyltransferase (EC 2.7.7.41), encoded by BE27_RS22860 or WP_000922446.1.
- CDP-1,2-diisohexadecanoylglycerol (14-methyl-pentadecanoyl, iso-C16) + Glycerol 3-phosphate -> CMP + proton + Phosphatidylglycerophosphate (14-methylpentadecanoyl, iso-C16) in the cytosol. isohexadecanoyl-CDPdiacylglycerolsn-glycerol-3-phosphate 3-phosphatidyltransferase (EC 2.7.8.5), encoded by BE27_RS13635 or WP_001160187.1 or BE27_RS16060.
- Water + Phosphatidylglycerophosphate (14-methylpentadecanoyl, iso-C16) -> Phosphatidylglycerol (14-methylpentadecanoyl, iso-C16) + hydrogenphosphate in the cytosol. isohexadecanoyl-Phosphatidylglycerophosphate phosphohydrolase (EC 3.1.3.27), encoded by (BE27_RS21665 or WP_000154049.1) or (BE27_RS16785 or WP_001256538.1).
- CDP-1,2-diisohexadecanoylglycerol (14-methyl-pentadecanoyl, iso-C16) + L-serine -> CMP + proton + Phosphatidylserine (14-methyl-pentadecanoyl, iso-C16) in the cytosol. isohexadecanoyl-CDPdiacylglycerol-serine O-phosphatidyltransferase (EC 2.7.8.8), encoded by BE27_RS09910.
- proton + Phosphatidylserine (14-methyl-pentadecanoyl, iso-C16) -> Carbon dioxide + Phosphatidylethanolamine (14-methyl-pentadecanoyl, iso-C16) in the cytosol. isohexadecanoyl-phosphatidylserine decarboxylase (EC 4.1.1.65), encoded by BE27_RS01470.
- Glycerol 3-phosphate + fa11coa, Iso-C17:0 CoA Isoheptadecanoyl-CoA -> 1-isoheptadecanoyl-sn-glycerol 3-phosphate (15-methyl-hexadecanoyl, iso-C17) + Coenzyme A in the cytosol. isoheptadecanoyl-glycerol-3-phosphate O-acyltransferase (EC 2.3.1.15), encoded by (BE27_RS02190 or WP_001272796.1) or (BE27_RS07485 and BE27_RS17570).
- 1-isoheptadecanoyl-sn-glycerol 3-phosphate (15-methyl-hexadecanoyl, iso-C17) + fa11coa, Iso-C17:0 CoA Isoheptadecanoyl-CoA -> Coenzyme A + 1,2-diisoheptadecanoyl-sn-glycerol 3-phosphate (15-methyl-hexadecanoyl, iso-C17) in the cytosol. isoheptadecanoyl-1-acylglycerol-3-phosphate O-acyltransferase (EC 2.3.1.51), encoded by WP_000965712.1 or BE27_RS07660.
- CTP + proton + 1,2-diisoheptadecanoyl-sn-glycerol 3-phosphate (15-methyl-hexadecanoyl, iso-C17) -> CDP-1,2-diisoheptadecanoylglycerol (15-methyl-hexadecanoyl, iso-C17) + Diphosphate in the cytosol. isoheptadecanoyl-phosphatidate cytidylyltransferase (EC 2.7.7.41), encoded by WP_000922446.1 or BE27_RS22860.
- CDP-1,2-diisoheptadecanoylglycerol (15-methyl-hexadecanoyl, iso-C17) + Glycerol 3-phosphate -> CMP + proton + Phosphatidylglycerophosphate (15-methyl-hexadecanoyl, iso-C17) in the cytosol. isoheptadecanoyl-CDPdiacylglycerolsn-glycerol-3-phosphate 3-phosphatidyltransferase (EC 2.7.8.5), encoded by WP_001160187.1 or BE27_RS13635 or BE27_RS16060.
- Water + Phosphatidylglycerophosphate (15-methyl-hexadecanoyl, iso-C17) -> Phosphatidylglycerol (15-methyl-hexadecanoyl, iso-C17) + hydrogenphosphate in the cytosol. isoheptadecanoyl-Phosphatidylglycerophosphate phosphohydrolase (EC 3.1.3.27), encoded by (WP_000154049.1 or BE27_RS21665) or (BE27_RS16785 or WP_001256538.1).
- CDP-1,2-diisoheptadecanoylglycerol (15-methyl-hexadecanoyl, iso-C17) + L-serine -> CMP + proton + Phosphatidylserine (15-methyl-hexadecanoyl, iso-C17) in the cytosol. isoheptadecanoyl-CDPdiacylglycerol-serine O-phosphatidyltransferase (EC 2.7.8.8), encoded by BE27_RS09910.
- proton + Phosphatidylserine (15-methyl-hexadecanoyl, iso-C17) -> Carbon dioxide + Phosphatidylethanolamine (15-methyl-hexadecanoyl, iso-C17) in the cytosol. isoheptadecanoyl-phosphatidylserine decarboxylase (EC 4.1.1.65), encoded by BE27_RS01470.
- Glycerol 3-phosphate + Nicotinamide adenine dinucleotide <-> Dihydroxyacetone phosphate + proton + Nicotinamide adenine dinucleotide - reduced in the cytosol. Glycerol-3-Phosphate Dehydrogenase (NAD) (EC 1.1.1.94), encoded by BE27_RS04755 or BE27_RS04755.
- Dihydroxyacetone phosphate + Water -> glycerone + hydrogenphosphate in the cytosol. Alkaline Phosphatase (EC 3.1.3.1), encoded by WP_001180881.1 or WP_001440259.1 or BE27_RS21825.
- Acyl coenzyme A + Dihydroxyacetone phosphate <-> 1-acylglycerone 3-phosphate(2-) + Coenzyme A + proton in the cytosol. Acyl-CoA:glycerone-phosphate O-acyltransferase, encoded by BE27_RS02350 or WP_001122789.1.
- Glycerol 3-phosphate + Nicotinamide adenine dinucleotide phosphate -> Dihydroxyacetone phosphate + proton + Nicotinamide adenine dinucleotide phosphate - reduced in the cytosol. glycerol-3-phosphate dehydrogenase (NADP) (EC 1.1.1.94), encoded by BE27_RS04755 or BE27_RS04755.
- Glycerol 3-phosphate + Ubiquinone-8 -> Dihydroxyacetone phosphate + Ubiquinol-8 in the cytosol. glycerol-3-phosphate dehydrogenase (ubiquinone-8) (EC 1.1.99.5), encoded by WP_000448140.1.
- Glycerol 3-phosphate + Menaquinone 8 -> Dihydroxyacetone phosphate + Menaquinol 8 in the cytosol. glycerol-3-phosphate dehydrogenase (menaquinone-8) (EC 1.1.99.5), encoded by BE27_RS05725 or (BE27_RS11725 and (BE27_RS11720 or WP_001209921.1)).
- 2-Demethylmenaquinone 8 + Glycerol 3-phosphate -> 2-Demethylmenaquinol 8 + Dihydroxyacetone phosphate in the cytosol. glycerol-3-phosphate dehydrogenase (demethylmenaquinone-8) (EC 1.1.99.5), encoded by BE27_RS05725 or ((WP_001209921.1 or BE27_RS11720) and BE27_RS11725).
- Flavin adenine dinucleotide oxidized + Glycerol 3-phosphate -> Dihydroxyacetone phosphate + Flavin adenine dinucleotide reduced in the cytosol. glycerol 3 phosphate dehydrogenase FAD irreversible, encoded by (WP_001209921.1 or BE27_RS11720) or BE27_RS05725 or BE27_RS11725 or WP_000448140.1.
- Glycerol + Nicotinamide adenine dinucleotide phosphate <-> D-Glyceraldehyde + proton + Nicotinamide adenine dinucleotide phosphate - reduced in the cytosol. Glycerol:NADP+ Oxidoreductase (EC 1.1.1.72), encoded by WP_001058807.1.
- CDP-1,2-ditetradecanoylglycerol + L-serine -> CMP + proton + phosphatidylserine (ditetradecanoyl, n-C14:0) in the cytosol. Phosphatidylserine syntase (n-C14:0) (EC 2.7.8.8), encoded by BE27_RS09910.
- proton + phosphatidylserine (ditetradecanoyl, n-C14:0) -> Carbon dioxide + phosphatidylethanolamine (ditetradecanoyl, n-C14:0) in the cytosol. Phosphatidylserine decarboxylase (n-C14:0) (EC 4.1.1.65), encoded by BE27_RS01470.
- N-Acyl-L-amino acid + Water <-> R total + proton + L-2-Amino acid in the cytosol. N-Acyl-L-amino-acid amidohydrolase, encoded by WP_001277801.1.
- ATP + Coenzyme A + Pimelate -> AMP + Pimeloyl-CoA + Diphosphate in the cytosol. 6-carboxyhexanoate-CoA ligase (EC 6.2.1.14), no gene assigned.
- 1,2-Diacyl-sn-glycerol (didodecanoyl, n-C12:0) + ATP -> ADP + proton + 1,2-didodecanoyl-sn-glycerol 3-phosphate in the cytosol. diacylglycerol kinase (n-C12:0) (EC 2.7.1.107), encoded by WP_000002907.1 or BE27_RS02185.
- 1,2-Diacyl-sn-glycerol (ditetradecanoyl, n-C14:0) + ATP -> ADP + proton + 1,2-ditetradecanoyl-sn-glycerol 3-phosphate in the cytosol. diacylglycerol kinase (n-C14:0) (EC 2.7.1.107), encoded by BE27_RS02185 or WP_000002907.1.
- 1,2-Diacyl-sn-glycerol (ditetradec-7-enoyl, n-C14:1) + ATP -> ADP + proton + 1,2-ditetradec-7-enoyl-sn-glycerol 3-phosphate in the cytosol. diacylglycerol kinase (n-C14:1) (EC 2.7.1.107), encoded by BE27_RS02185 or WP_000002907.1.
- 1,2-Diacyl-sn-glycerol (dihexadecanoyl, n-C16:0) + ATP -> ADP + proton + 1,2-dihexadecanoyl-sn-glycerol 3-phosphate in the cytosol. diacylglycerol kinase (n-C16:0) (EC 2.7.1.107), encoded by BE27_RS02185 or WP_000002907.1.
- 1,2-Diacyl-sn-glycerol (dihexadec-9-enoyl, n-C16:1) + ATP -> ADP + proton + 1,2-dihexadec-9-enoyl-sn-glycerol 3-phosphate in the cytosol. diacylglycerol kinase (n-C16:1) (EC 2.7.1.107), encoded by WP_000002907.1 or BE27_RS02185.
- 1,2-Diacyl-sn-glycerol (dioctadecanoyl, n-C18:0) + ATP -> ADP + proton + 1,2-dioctadecanoyl-sn-glycerol 3-phosphate in the cytosol. diacylglycerol kinase (n-C18:0) (EC 2.7.1.107), encoded by BE27_RS02185 or WP_000002907.1.
- 1,2-Diacyl-sn-glycerol (dioctadec-11-enoyl, n-C18:1) + ATP -> ADP + proton + 1,2-dioctadec-11-enoyl-sn-glycerol 3-phosphate in the cytosol. diacylglycerol kinase (n-C18:1) (EC 2.7.1.107), encoded by WP_000002907.1 or BE27_RS02185.
- (2-Aminoethyl)phosphonate + CTP + proton -> CMP-2-aminoethylphosphonate + Diphosphate in the cytosol. Ethanolamine-Phosphate Cytidylyltransferase (EC 2.7.7.14), encoded by BE27_RS20655.
- sn-Glycero-3-phosphocholine + Water -> Choline + Glycerol 3-phosphate + proton in the cytosol. Glycerophosphodiester Phosphodiesterase (Glycerophosphocholine) (EC 3.1.4.2, 3.1.4.46), encoded by (WP_000768973.1 or WP_000073609.1 or BE27_RS05615) or BE27_RS11735.
- Choline + Nicotinamide adenine dinucleotide phosphate <-> betaine aldehyde + proton + Nicotinamide adenine dinucleotide phosphate - reduced in the cytosol. Choline dehydrogenase (NADP), encoded by WP_000737352.1 or BE27_RS00960 or BE27_RS16970 or BE27_RS15745 or WP_001345756.1 or BE27_RS22105 or WP_001440519.1 or BE27_RS04860.
- cholesterol + Phosphatidylcholine -> lysophosphatidylcholine + cholesterol ester in the cytosol. Phosphatidylcholine:Sterol O-Acyltransferase (EC 2.3.1.43), encoded by WP_000524972.1 or WP_000118833.1 or BE27_RS20040.
- 2-Acyl-Sn-Glycero-3-Phosphocholine <-> lysophosphatidylcholine in the cytosol. Lysolecithin 2,3-acylmutase, encoded by BE27_RS06900 or WP_000071134.1.
- 1,2-Dianteisoheptadecanoyl-sn-glycerol + ATP -> ADP + proton + 1,2-dianteisoheptadecanoyl-sn-glycerol 3-phosphate (14-methyl-hexadecanoyl, anteiso-C17) in the cytosol. anteisoheptadecanoyl-Diacylglycerol kinase (EC 2.7.1.107), encoded by WP_000002907.1 or BE27_RS02185.
- 1,2-Dianteisopentadecanoyl-sn-glycerol + ATP -> ADP + proton + 1,2-dianteisopentadecanoyl-sn-glycerol 3-phosphate (12-methyl-tetradecanoyl, anteiso-C15) in the cytosol. anteisopentadecanoyl-Diacylglycerol kinase (EC 2.7.1.107), encoded by BE27_RS02185 or WP_000002907.1.
- 1,2-Diisoheptadecanoyl-sn-glycerol + ATP -> ADP + proton + 1,2-diisoheptadecanoyl-sn-glycerol 3-phosphate (15-methyl-hexadecanoyl, iso-C17) in the cytosol. isoheptadecanoyl-Diacylglycerol kinase (EC 2.7.1.107), encoded by WP_000002907.1 or BE27_RS02185.
- 1,2-Diisohexadecanoyl-sn-glycerol + ATP -> ADP + proton + 1,2-diisohexadecanoyl-sn-glycerol 3-phosphate (14-methyl-pentadecanoyl, iso-C16) in the cytosol. isohexadecanoyl-Diacylglycerol kinase (EC 2.7.1.107), encoded by WP_000002907.1 or BE27_RS02185.
- 1,2-Diisopentadecanoyl-sn-glycerol + ATP -> ADP + proton + 1,2-diisopentadecanoyl-sn-glycerol 3-phosphate (13-methyl-tetradecanoyl, iso-C15) in the cytosol. isopentadecanoyl-Diacylglycerol kinase (EC 2.7.1.107), encoded by BE27_RS02185 or WP_000002907.1.
- 1,2-Diisotetradecanoyl-sn-glycerol + ATP -> ADP + proton + 1,2-diisotetradecanoyl-sn-glycerol 3-phosphate (12-methyl-tridecanoyl, iso-C14) in the cytosol. isotetradecanoyl-Diacylglycerol kinase (EC 2.7.1.107), encoded by WP_000002907.1 or BE27_RS02185.
- 1-Acyl-sn-glycero-3-phosphoethanolamine (n-C12:0) + Water -> laurate + sn-Glycero-3-phosphoethanolamine + proton in the cytosol. Lysophospholipase L1 (2-acylglycerophosphoethanolamine, n-C12:0) (EC 3.1.1.5), encoded by BE27_RS03630 or WP_000487654.1.
- sn-Glycero-3-phosphoethanolamine + Water -> Ethanolamine + Glycerol 3-phosphate + proton in the cytosol. Glycerophosphodiester phosphodiesterase (Glycerophosphoethanolamine) (EC 3.1.4.46), encoded by (WP_000768973.1 or WP_000073609.1 or BE27_RS05615) or BE27_RS11735.
- 1-Acyl-sn-glycero-3-phosphoethanolamine (n-C14:0) + Water -> sn-Glycero-3-phosphoethanolamine + proton + tetradecanoate (n-C14:0) in the cytosol. Lysophospholipase L1 (2-acylglycerophosphoethanolamine, n-C14:0) (EC 3.1.1.5), encoded by BE27_RS03630 or WP_000487654.1.
- 1-Acyl-sn-glycero-3-phosphoethanolamine (n-C14:1) + Water -> sn-Glycero-3-phosphoethanolamine + proton + tetradecenoate (n-C14:1) in the cytosol. Lysophospholipase L1 (2-acylglycerophosphoethanolamine, n-C14:1) (EC 3.1.1.5), encoded by BE27_RS03630 or WP_000487654.1.
- 1-Acyl-sn-glycero-3-phosphoethanolamine (n-C16:0) + Water -> sn-Glycero-3-phosphoethanolamine + proton + Hexadecanoate (n-C16:0) in the cytosol. Lysophospholipase L1 (2-acylglycerophosphoethanolamine, n-C16:0) (EC 3.1.1.5), encoded by WP_000487654.1 or BE27_RS03630.
- 1-Acyl-sn-glycero-3-phosphoethanolamine (n-C16:1) + Water -> sn-Glycero-3-phosphoethanolamine + proton + Hexadecenoate (n-C16:1) in the cytosol. Lysophospholipase L1 (2-acylglycerophosphoethanolamine, n-C16:1) (EC 3.1.1.5), encoded by BE27_RS03630 or WP_000487654.1.
- 1-Acyl-sn-glycero-3-phosphoethanolamine (n-C18:0) + Water -> sn-Glycero-3-phosphoethanolamine + proton + octadecanoate (n-C18:0) in the cytosol. Lysophospholipase L1 (2-acylglycerophosphoethanolamine, n-C18:0) (EC 3.1.1.5), encoded by BE27_RS03630 or WP_000487654.1.
- 1-Acyl-sn-glycero-3-phosphoethanolamine (n-C18:1) + Water -> sn-Glycero-3-phosphoethanolamine + proton + octadecenoate (n-C18:1) in the cytosol. Lysophospholipase L1 (2-acylglycerophosphoethanolamine, n-C18:1) (EC 3.1.1.5), encoded by WP_000487654.1 or BE27_RS03630.
- 1-Acyl-sn-glycero-3-phosphoglycerol (n-C12:0) + Water -> laurate + Glycerophosphoglycerol + proton in the cytosol. Lysophospholipase L1 (2-acylglycerophosphoglycerol, n-C12:0) (EC 3.1.1.5), encoded by WP_000487654.1 or BE27_RS03630.
- Glycerophosphoglycerol + Water -> Glycerol 3-phosphate + Glycerol + proton in the cytosol. Glycerophosphodiester phosphodiesterase (Glycerophosphoglycerol) (EC 3.1.4.46), encoded by (WP_000768973.1 or WP_000073609.1 or BE27_RS05615) or BE27_RS11735.
- 1-Acyl-sn-glycero-3-phosphoglycerol (n-C14:0) + Water -> Glycerophosphoglycerol + proton + tetradecanoate (n-C14:0) in the cytosol. Lysophospholipase L1 (2-acylglycerophosphoglycerol, n-C14:0) (EC 3.1.1.5), encoded by BE27_RS03630 or WP_000487654.1.
- 1-Acyl-sn-glycero-3-phosphoglycerol (n-C14:1) + Water -> Glycerophosphoglycerol + proton + tetradecenoate (n-C14:1) in the cytosol. Lysophospholipase L1 (2-acylglycerophosphoglycerol, n-C14:1) (EC 3.1.1.5), encoded by WP_000487654.1 or BE27_RS03630.
- 1-Acyl-sn-glycero-3-phosphoglycerol (n-C16:0) + Water -> Glycerophosphoglycerol + proton + Hexadecanoate (n-C16:0) in the cytosol. Lysophospholipase L1 (2-acylglycerophosphoglycerol, n-C16:0) (EC 3.1.1.5), encoded by BE27_RS03630 or WP_000487654.1.
- 1-Acyl-sn-glycero-3-phosphoglycerol (n-C16:1) + Water -> Glycerophosphoglycerol + proton + Hexadecenoate (n-C16:1) in the cytosol. Lysophospholipase L1 (2-acylglycerophosphoglycerol, n-C16:1) (EC 3.1.1.5), encoded by BE27_RS03630 or WP_000487654.1.
- 1-Acyl-sn-glycero-3-phosphoglycerol (n-C18:0) + Water -> Glycerophosphoglycerol + proton + octadecanoate (n-C18:0) in the cytosol. Lysophospholipase L1 (2-acylglycerophosphoglycerol, n-C18:0) (EC 3.1.1.5), encoded by WP_000487654.1 or BE27_RS03630.
- 1-Acyl-sn-glycero-3-phosphoglycerol (n-C18:1) + Water -> Glycerophosphoglycerol + proton + octadecenoate (n-C18:1) in the cytosol. Lysophospholipase L1 (2-acylglycerophosphoglycerol, n-C18:1) (EC 3.1.1.5), encoded by WP_000487654.1 or BE27_RS03630.
- 2-dodecanoyl-sn-glycerol 3-phosphate + Water -> laurate + Glycerol 3-phosphate + 2 proton in the cytosol. Lysophospholipase L2 (2-acylglycerophosphotidate, n-C12:0) (EC 3.1.1.5), encoded by WP_000487654.1 or BE27_RS03630.
- 2-tetradecanoyl-sn-glycerol 3-phosphate + Water -> Glycerol 3-phosphate + 2 proton + tetradecanoate (n-C14:0) in the cytosol. Lysophospholipase L2 (2-acylglycerophosphotidate, n-C14:0) (EC 3.1.1.5), encoded by BE27_RS03630 or WP_000487654.1.
- 2-tetradec-7-enoyl-sn-glycerol 3-phosphate + Water -> Glycerol 3-phosphate + 2 proton + tetradecenoate (n-C14:1) in the cytosol. Lysophospholipase L2 (2-acylglycerophosphotidate, n-C14:1) (EC 3.1.1.5), encoded by BE27_RS03630 or WP_000487654.1.
- 2-hexadecanoyl-sn-glycerol 3-phosphate + Water -> Glycerol 3-phosphate + 2 proton + Hexadecanoate (n-C16:0) in the cytosol. Lysophospholipase L2 (2-acylglycerophosphotidate, n-C16:0) (EC 3.1.1.5), encoded by BE27_RS03630 or WP_000487654.1.
- 2-hexadec-9-enoyl-sn-glycerol 3-phosphate + Water -> Glycerol 3-phosphate + 2 proton + Hexadecenoate (n-C16:1) in the cytosol. Lysophospholipase L2 (2-acylglycerophosphotidate, n-C16:1) (EC 3.1.1.5), encoded by WP_000487654.1 or BE27_RS03630.
- 2-octadecanoyl-sn-glycerol 3-phosphate + Water -> Glycerol 3-phosphate + 2 proton + octadecanoate (n-C18:0) in the cytosol. Lysophospholipase L2 (2-acylglycerophosphotidate, n-C18:0) (EC 3.1.1.5), encoded by BE27_RS03630 or WP_000487654.1.
- 2-octadec-11-enoyl-sn-glycerol 3-phosphate + Water -> Glycerol 3-phosphate + 2 proton + octadecenoate (n-C18:1) in the cytosol. Lysophospholipase L2 (2-acylglycerophosphotidate, n-C18:1) (EC 3.1.1.5), encoded by WP_000487654.1 or BE27_RS03630.
- 2-Acyl-sn-glycero-3-phosphoethanolamine (n-C12:0) + Water -> laurate + sn-Glycero-3-phosphoethanolamine + proton in the cytosol. Lysophospholipase L2 (2-acylglycerophosphoethanolamine, n-C12:0) (EC 3.1.1.5), encoded by BE27_RS03630 or WP_000487654.1.
- 2-Acyl-sn-glycero-3-phosphoethanolamine (n-C14:0) + Water -> sn-Glycero-3-phosphoethanolamine + proton + tetradecanoate (n-C14:0) in the cytosol. Lysophospholipase L2 (2-acylglycerophosphoethanolamine, n-C14:0) (EC 3.1.1.5), encoded by WP_000487654.1 or BE27_RS03630.
- 2-Acyl-sn-glycero-3-phosphoethanolamine (n-C14:1) + Water -> sn-Glycero-3-phosphoethanolamine + proton + tetradecenoate (n-C14:1) in the cytosol. Lysophospholipase L2 (2-acylglycerophosphoethanolamine, n-C14:1) (EC 3.1.1.5), encoded by BE27_RS03630 or WP_000487654.1.
- 2-Acyl-sn-glycero-3-phosphoethanolamine (n-C16:0) + Water -> sn-Glycero-3-phosphoethanolamine + proton + Hexadecanoate (n-C16:0) in the cytosol. Lysophospholipase L2 (2-acylglycerophosphoethanolamine, n-C16:0) (EC 3.1.1.5), encoded by WP_000487654.1 or BE27_RS03630.
- 2-Acyl-sn-glycero-3-phosphoethanolamine (n-C16:1) + Water -> sn-Glycero-3-phosphoethanolamine + proton + Hexadecenoate (n-C16:1) in the cytosol. Lysophospholipase L2 (2-acylglycerophosphoethanolamine, n-C16:1) (EC 3.1.1.5), encoded by BE27_RS03630 or WP_000487654.1.
- 2-Acyl-sn-glycero-3-phosphoethanolamine (n-C18:0) + Water -> sn-Glycero-3-phosphoethanolamine + proton + octadecanoate (n-C18:0) in the cytosol. Lysophospholipase L2 (2-acylglycerophosphoethanolamine, n-C18:0) (EC 3.1.1.5), encoded by BE27_RS03630 or WP_000487654.1.
- 2-Acyl-sn-glycero-3-phosphoethanolamine (n-C18:1) + Water -> sn-Glycero-3-phosphoethanolamine + proton + octadecenoate (n-C18:1) in the cytosol. Lysophospholipase L2 (2-acylglycerophosphoethanolamine, n-C18:1) (EC 3.1.1.5), encoded by WP_000487654.1 or BE27_RS03630.
- 2-Acyl-sn-glycero-3-phosphoglycerol (n-C12:0) + Water -> laurate + Glycerophosphoglycerol + proton in the cytosol. Lysophospholipase L2 (2-acylglycerophosphoglycerol, n-C12:0) (EC 3.1.1.5), encoded by WP_000487654.1 or BE27_RS03630.
- 2-Acyl-sn-glycero-3-phosphoglycerol (n-C14:0) + Water -> Glycerophosphoglycerol + proton + tetradecanoate (n-C14:0) in the cytosol. Lysophospholipase L2 (2-acylglycerophosphoglycerol, n-C14:0) (EC 3.1.1.5), encoded by WP_000487654.1 or BE27_RS03630.
- 2-Acyl-sn-glycero-3-phosphoglycerol (n-C14:1) + Water -> Glycerophosphoglycerol + proton + tetradecenoate (n-C14:1) in the cytosol. Lysophospholipase L2 (2-acylglycerophosphoglycerol, n-C14:1) (EC 3.1.1.5), encoded by BE27_RS03630 or WP_000487654.1.
- 2-Acyl-sn-glycero-3-phosphoglycerol (n-C16:0) + Water -> Glycerophosphoglycerol + proton + Hexadecanoate (n-C16:0) in the cytosol. Lysophospholipase L2 (2-acylglycerophosphoglycerol, n-C16:0) (EC 3.1.1.5), encoded by WP_000487654.1 or BE27_RS03630.
- 2-Acyl-sn-glycero-3-phosphoglycerol (n-C16:1) + Water -> Glycerophosphoglycerol + proton + Hexadecenoate (n-C16:1) in the cytosol. Lysophospholipase L2 (2-acylglycerophosphoglycerol, n-C16:1) (EC 3.1.1.5), encoded by BE27_RS03630 or WP_000487654.1.
- 2-Acyl-sn-glycero-3-phosphoglycerol (n-C18:0) + Water -> Glycerophosphoglycerol + proton + octadecanoate (n-C18:0) in the cytosol. Lysophospholipase L2 (2-acylglycerophosphoglycerol, n-C18:0) (EC 3.1.1.5), encoded by WP_000487654.1 or BE27_RS03630.
- 2-Acyl-sn-glycero-3-phosphoglycerol (n-C18:1) + Water -> Glycerophosphoglycerol + proton + octadecenoate (n-C18:1) in the cytosol. Lysophospholipase L2 (2-acylglycerophosphoglycerol, n-C18:1) (EC 3.1.1.5), encoded by BE27_RS03630 or WP_000487654.1.
- Water + Serine phosphoethanolamine <-> O-phosphonatoethanaminium(1-) + proton + L-serine in the cytosol. Serine-phosphoethanolamine ethanolaminephosphohydrolase, encoded by BE27_RS07610.
- CTP + O-phosphonatoethanaminium(1-) + proton -> CDP-ethanolamine(1-) + Diphosphate in the cytosol. Phosphoethanolamine Cytidyltransferase (EC 2.7.7.14), encoded by BE27_RS20655.
- 1-alkyl 2-acylglycerol + CDP-ethanolamine(1-) + proton -> 1-alkyl 2-acylglycerol 3-phosphoethanolamine + CMP + Water in the cytosol. Alkyl Acylglycerol Phosphoethanolamine Transferase, encoded by WP_001440529.1 or BE27_RS00005.
- S-Adenosyl-L-methionine + O-phosphonatoethanaminium(1-) <-> N-methylethanolaminium phosphate(1-) + S-Adenosyl-L-homocysteine + proton in the cytosol. S-Adenosyl-L-Methionine:Ethanolamine-Phosphate N-Methyltransferase (EC 2.1.1.103), encoded by WP_000139059.1.
- N-methylethanolaminium phosphate(1-) + CTP + proton <-> CDP-N-methylethanolamine + Diphosphate in the cytosol. CTP:N-methylethanolamine-phosphate cytidylyltransferase, encoded by BE27_RS09160 or WP_000246145.1.